Pathway: Chloroalkane and chloroalkene degradation - Dickeya fangzhongdai ND14b
KEGG pathway ced00625
Organism: Dickeya fangzhongdai ND14b (Prokaryotes > Bacteria > Enterobacteria > Dickeya)
The steps and any description are KEGG's general ones. This genome's genes are matched to them by orthology.
Class: Metabolism > Xenobiotics biodegradation and metabolism

## Reactions
* trans-3-Chloro-2-propene-1-ol => trans-3-Chloroallyl aldehyde. trans-3-Chloro-2-propene-1-ol + NAD+ <=> trans-3-Chloroallyl aldehyde + NADH + H+ (R05233, EC 1.1.1.1). Catalysed by S-(hydroxymethyl)glutathione dehydrogenase / alcohol dehydrogenase: LH89_03080; acetaldehyde dehydrogenase / alcohol dehydrogenase: LH89_01845; alcohol dehydrogenase: LH89_00235.
* cis-3-Chloro-2-propene-1-ol => cis-3-Chloroallyl aldehyde. cis-3-Chloro-2-propene-1-ol + NAD+ <=> cis-3-Chloroallyl aldehyde + NADH + H+ (R05234, EC 1.1.1.1). Catalysed by S-(hydroxymethyl)glutathione dehydrogenase / alcohol dehydrogenase: LH89_03080; acetaldehyde dehydrogenase / alcohol dehydrogenase: LH89_01845; alcohol dehydrogenase: LH89_00235.
* Acetylene => Ethylene. Acetylene + Reduced ferredoxin + 2 H+ + ATP + H2O <=> Ethylene + Oxidized ferredoxin + ADP + Orthophosphate (R05496, EC 1.18.6.1). Catalysed by nitrogenase molybdenum-iron protein alpha chain: LH89_15160; nitrogenase iron protein NifH: nifH (LH89_15155); nitrogenase molybdenum-iron protein beta chain: LH89_15165.
